A KEGG organism pathway
Organism: Bacillus amyloliquefaciens CC178 (Prokaryotes > Bacteria > Bacilli > Bacillus)
Projected from a reference pathway through KEGG orthologs, so not all of it need apply to this organism.
Only part of this genome's gene assignments is listed here.

## Reactions
  3-Vinylcatechol => 2-Hydroxy-6-oxoocta-2,4,7-trienoate. 3-Vinylcatechol + Oxygen <=> 2-Hydroxy-6-oxoocta-2,4,7-trienoate (R05404, EC 1.13.11.2). Catalysed by catechol 2,3-dioxygenase: U471_08290.

This pathway is Styrene degradation - Bacillus amyloliquefaciens CC178.
KEGG pathway bamc00643
Class: Metabolism > Xenobiotics biodegradation and metabolism
